Bile acid metabolism in Streptococcus agalactiae str Gottschalk 13227
Subsystem of AGORA2 Streptococcus agalactiae str Gottschalk 13227, a genome-scale metabolic model of Streptococcus agalactiae str Gottschalk 13227, version 2.01. It holds 4 reactions and 7 genes.

reaction | equation | compartment | EC | gene rule | PMID
DHOCEHL: 7alpha,12alpha-dihydroxy-3-oxochol-4-enoate hydro-lyase | 7alpha,12alpha-Dihydroxy-3-oxochol-4-enoate ⇌ H2O + 12alpha-Hydroxy-3-oxochola-4,6-dienoate | cytosol | - | WP_000022830.1 | -
GDCABSHe: Glycodeoxycholate hydrolysis by bile salt hydrolase (EC 3.5.1.24) | Glycodeoxycholic Acid + H2O → deoxycholic acid + Glycine + H+ | extracellular space | - | SAG0210_RS117030 or WP_001254339.1 or WP_001001961.1 or QOR44_RS00735 [WP_001231504.1] or WP_000842267.1 | -
HC01459OR: rxn03289 | 3alpha,7alpha,12alpha,24-Tetrahydroxy-5beta-cholestanoyl-CoA + NAD+ ⇌ 3alpha,7alpha,12alpha-trihydroxy-24-oxo-5beta-cholestan-26-oyl-CoA(4-) + H+ + NADH | cytosol | - | SAG0210_RS112455 | -
TDCABSHe: Taurodeoxycholate hydrolysis by bile salt hydrolase (EC 3.5.1.24) | H2O + Taurodeoxycholic acid → deoxycholic acid + Taurine | extracellular space | - | QOR44_RS00735 [WP_001231504.1] or WP_001001961.1 or WP_000842267.1 or SAG0210_RS117030 or WP_001254339.1 | -

Genes: WP_000022830.1, SAG0210_RS117030, WP_001254339.1, WP_001001961.1, QOR44_RS00735, WP_000842267.1, SAG0210_RS112455